One subsystem of AGORA2 Streptococcus parasanguinis FW213, a genome-scale metabolic model of Streptococcus parasanguinis FW213, version 2.01: 3 reactions and 5 genes.

1. Glucosyltransferase IV, reversible, EC 2.4.1.-
   hydrogenphosphate + Sucrose <=> D-Fructose + D-Glucose 1-phosphate  (cytosol)
   Genes: SPAF_RS06665 or WP_041826365.1

2. 3-deoxy-manno-octulosonate cytidylyltransferase, EC 2.7.7.38
   CTP + 3-Deoxy-D-manno-2-octulosonate => CMP-3-deoxy-D-manno-octulosonate + Diphosphate  (cytosol)
   Genes: SPAF_RS02120 or WP_041818427.1

3. dTDP-4-dehydrorhamnose reductase, reversible, EC 1.1.1.133
   dTDP-4-dehydro-6-deoxy-L-mannose(2-) + proton + Nicotinamide adenine dinucleotide phosphate - reduced <=> dTDP-L-rhamnose + Nicotinamide adenine dinucleotide phosphate  (cytosol)
   Genes: SPAF_RS04270 or SPAF_RS04270

Genes: SPAF_RS06665, WP_041826365.1, SPAF_RS02120, WP_041818427.1, SPAF_RS04270

Subsystem: Lipopolysaccharide biosynthesis